A KEGG organism pathway
Organism: Myroides sp. JBRI-B21084 (Prokaryotes > Bacteria > Bacteroidota > Myroides)
Derived from the reference map by orthology, which does not show that the pathway is active here.

Reaction sequence 1
(1) 5-Phospho-alpha-D-ribose 1-diphosphate + L-Glutamine => 5-Phosphoribosylamine. 5-Phosphoribosylamine + Diphosphate + L-Glutamate <=> L-Glutamine + 5-Phospho-alpha-D-ribose 1-diphosphate + H2O (R01072, EC 2.4.2.14). Catalysed by amidophosphoribosyltransferase: P3875_10115.
(2) 5-Phosphoribosylamine => 5'-Phosphoribosylglycinamide. ATP + 5-Phosphoribosylamine + Glycine <=> ADP + Orthophosphate + 5'-Phosphoribosylglycinamide (R04144, EC 6.3.4.13). Catalysed by phosphoribosylamine---glycine ligase: purD (P3875_09550).
(3) 5'-Phosphoribosylglycinamide => 5'-Phosphoribosyl-N-formylglycinamide. 10-Formyltetrahydrofolate + 5'-Phosphoribosylglycinamide <=> Tetrahydrofolate + 5'-Phosphoribosyl-N-formylglycinamide (R04325, EC 2.1.2.2). Catalysed by phosphoribosylglycinamide formyltransferase 1: P3875_10095.
(4) 5'-Phosphoribosyl-N-formylglycinamide => 2-(Formamido)-N1-(5'-phosphoribosyl)acetamidine. ATP + 5'-Phosphoribosyl-N-formylglycinamide + L-Glutamine + H2O <=> ADP + Orthophosphate + 2-(Formamido)-N1-(5'-phosphoribosyl)acetamidine + L-Glutamate (R04463, EC 6.3.5.3). Catalysed by phosphoribosylformylglycinamidine synthase: purL (P3875_04870).
(5) 2-(Formamido)-N1-(5'-phosphoribosyl)acetamidine => Aminoimidazole ribotide. ATP + 2-(Formamido)-N1-(5'-phosphoribosyl)acetamidine <=> ADP + Orthophosphate + Aminoimidazole ribotide (R04208, EC 6.3.3.1). Catalysed by phosphoribosylformylglycinamidine cyclo-ligase: P3875_07975.
(6) Aminoimidazole ribotide => 5-Carboxyamino-1-(5-phospho-D-ribosyl)imidazole. ATP + Aminoimidazole ribotide + HCO3- <=> ADP + Orthophosphate + 5-Carboxyamino-1-(5-phospho-D-ribosyl)imidazole (R07404, EC 6.3.4.18). Catalysed by 5-(carboxyamino)imidazole ribonucleotide synthase: P3875_11530.
(7) 5-Carboxyamino-1-(5-phospho-D-ribosyl)imidazole <=> 1-(5-Phospho-D-ribosyl)-5-amino-4-imidazolecarboxylate (R07405, EC 5.4.99.18). Catalysed by 5-(carboxyamino)imidazole ribonucleotide mutase: purE (P3875_11515).
(8) 1-(5-Phospho-D-ribosyl)-5-amino-4-imidazolecarboxylate <=> 1-(5'-Phosphoribosyl)-5-amino-4-(N-succinocarboxamide)-imidazole. ATP + 1-(5-Phospho-D-ribosyl)-5-amino-4-imidazolecarboxylate + L-Aspartate <=> ADP + Orthophosphate + 1-(5'-Phosphoribosyl)-5-amino-4-(N-succinocarboxamide)-imidazole (R04591, EC 6.3.2.6). Catalysed by phosphoribosylaminoimidazole-succinocarboxamide synthase: P3875_07770.
(9) 1-(5'-Phosphoribosyl)-5-amino-4-(N-succinocarboxamide)-imidazole <=> 1-(5'-Phosphoribosyl)-5-amino-4-imidazolecarboxamide. 1-(5'-Phosphoribosyl)-5-amino-4-(N-succinocarboxamide)-imidazole <=> Fumarate + 1-(5'-Phosphoribosyl)-5-amino-4-imidazolecarboxamide (R04559, EC 4.3.2.2). Catalysed by adenylosuccinate lyase: purB (P3875_05800).
(10) 1-(5'-Phosphoribosyl)-5-amino-4-imidazolecarboxamide => 1-(5'-Phosphoribosyl)-5-formamido-4-imidazolecarboxamide. 10-Formyltetrahydrofolate + 1-(5'-Phosphoribosyl)-5-amino-4-imidazolecarboxamide <=> Tetrahydrofolate + 1-(5'-Phosphoribosyl)-5-formamido-4-imidazolecarboxamide (R04560, EC 2.1.2.3). Catalysed by phosphoribosylaminoimidazolecarboxamide formyltransferase / IMP cyclohydrolase: purH (P3875_04980).
(11) 1-(5'-Phosphoribosyl)-5-formamido-4-imidazolecarboxamide <=> IMP. IMP + H2O <=> 1-(5'-Phosphoribosyl)-5-formamido-4-imidazolecarboxamide (R01127, EC 3.5.4.10). Catalysed by phosphoribosylaminoimidazolecarboxamide formyltransferase / IMP cyclohydrolase: purH.

Reaction sequence 2
(1) IMP => Xanthosine 5'-phosphate. IMP + NAD+ + H2O <=> Xanthosine 5'-phosphate + NADH + H+ (R01130, EC 1.1.1.205). Catalysed by IMP dehydrogenase: guaB (P3875_01570).
(2) Xanthosine 5'-phosphate => GMP. ATP + Xanthosine 5'-phosphate + Ammonia <=> AMP + Diphosphate + GMP (R01230, EC 6.3.5.2). Catalysed by GMP synthase (glutamine-hydrolysing): guaA (P3875_06565). Alternatively: ATP + Xanthosine 5'-phosphate + L-Glutamine + H2O <=> AMP + Diphosphate + GMP + L-Glutamate (R01231, EC 6.3.5.2). Catalysed by GMP synthase (glutamine-hydrolysing): guaA.
(3) GMP <=> GDP. ATP + GMP <=> ADP + GDP (R00332, EC 2.7.4.8). Catalysed by guanylate kinase: gmk (P3875_09795).
(4) GDP <=> GTP. ATP + GDP <=> ADP + GTP (R00330, EC 2.7.4.6). Catalysed by nucleoside-diphosphate kinase: P3875_05480.

Reaction sequence 3
(1) IMP => N6-(1,2-Dicarboxyethyl)-AMP. GTP + IMP + L-Aspartate <=> GDP + Orthophosphate + N6-(1,2-Dicarboxyethyl)-AMP (R01135, EC 6.3.4.4). Catalysed by adenylosuccinate synthase: P3875_08300.
(2) N6-(1,2-Dicarboxyethyl)-AMP => AMP. N6-(1,2-Dicarboxyethyl)-AMP <=> Fumarate + AMP (R01083, EC 4.3.2.2). Catalysed by adenylosuccinate lyase: purB.
(3) AMP <=> ADP. ATP + AMP <=> 2 ADP (R00127, EC 2.7.4.3). Catalysed by adenylate kinase: P3875_11545.
(4) ADP <=> ATP. ATP + NDP <=> ADP + Nucleoside triphosphate (R00331, EC 2.7.4.6). Catalysed by nucleoside-diphosphate kinase: P3875_05480.

Reaction sequence 4
(1) ADP => dADP. dADP + Thioredoxin disulfide + H2O <=> Thioredoxin + ADP (R02017, EC 1.17.4.1). Catalysed by ribonucleoside-diphosphate reductase alpha chain: P3875_05625, P3875_05635; ribonucleoside-diphosphate reductase beta chain: P3875_05630.
(2) dADP <=> dATP. ATP + dADP <=> ADP + dATP (R01137, EC 2.7.4.6). Catalysed by nucleoside-diphosphate kinase: P3875_05480.
(3) New starting compound: GDP => dGDP. dGDP + Thioredoxin disulfide + H2O <=> GDP + Thioredoxin (R02019, EC 1.17.4.1). Catalysed by ribonucleoside-diphosphate reductase alpha chain: P3875_05625, P3875_05635; ribonucleoside-diphosphate reductase beta chain: P3875_05630.
(4) dGDP <=> dGTP. ATP + dGDP <=> ADP + dGTP (R01857, EC 2.7.4.6). Catalysed by nucleoside-diphosphate kinase: P3875_05480.
(5) New starting compound: CDP => dCDP. dCDP + Thioredoxin disulfide + H2O <=> Thioredoxin + CDP (R02024, EC 1.17.4.1). Catalysed by ribonucleoside-diphosphate reductase alpha chain: P3875_05625, P3875_05635; ribonucleoside-diphosphate reductase beta chain: P3875_05630.
(6) dCDP => dCTP. ATP + dCDP <=> ADP + dCTP (R02326, EC 2.7.4.6). Catalysed by nucleoside-diphosphate kinase: P3875_05480.
(7) New starting compound: UDP => dUDP. dUDP + Thioredoxin disulfide + H2O <=> Thioredoxin + UDP (R02018, EC 1.17.4.1). Catalysed by ribonucleoside-diphosphate reductase alpha chain: P3875_05625, P3875_05635; ribonucleoside-diphosphate reductase beta chain: P3875_05630.
(8) dUDP => dUTP. ATP + dUDP <=> ADP + dUTP (R02331, EC 2.7.4.6). Catalysed by nucleoside-diphosphate kinase: P3875_05480.

Further reactions
IMP => Inosine. IMP + H2O <=> Inosine + Orthophosphate (R01126, EC 3.1.3.5). Catalysed by 5'-nucleotidase: P3875_08160; 5'/3'-nucleotidase: surE (P3875_12085).
AMP => Adenosine. AMP + H2O <=> Adenosine + Orthophosphate (R00183, EC 3.1.3.5). Catalysed by 5'-nucleotidase: P3875_08160; 5'/3'-nucleotidase: surE.
GMP => Guanosine. GMP + H2O <=> Guanosine + Orthophosphate (R01227, EC 3.1.3.5). Catalysed by 5'-nucleotidase: P3875_08160; 5'/3'-nucleotidase: surE.
D-Ribose 5-phosphate => 5-Phospho-alpha-D-ribose 1-diphosphate. ATP + D-Ribose 5-phosphate <=> AMP + 5-Phospho-alpha-D-ribose 1-diphosphate (R01049, EC 2.7.6.1). Catalysed by ribose-phosphate pyrophosphokinase: P3875_10060.
Hypoxanthine => IMP. IMP + Diphosphate <=> Hypoxanthine + 5-Phospho-alpha-D-ribose 1-diphosphate (R01132, EC 2.4.2.8). Catalysed by hypoxanthine phosphoribosyltransferase: hpt (P3875_11540).
Deoxyadenosine => dAMP. ATP + Deoxyadenosine <=> ADP + dAMP (R02089, EC 2.7.1.76). Catalysed by deoxyadenosine/deoxycytidine kinase: P3875_05120.
dAMP <=> dADP. ATP + dAMP <=> ADP + dADP (R01547, EC 2.7.4.3). Catalysed by adenylate kinase: P3875_11545.
dAMP <=> Deoxyadenosine. dAMP + H2O <=> Deoxyadenosine + Orthophosphate (R02088, EC 3.1.3.5). Catalysed by 5'-nucleotidase: P3875_08160; 5'/3'-nucleotidase: surE.
Xanthine => Xanthosine 5'-phosphate. Xanthosine 5'-phosphate + Diphosphate <=> Xanthine + 5-Phospho-alpha-D-ribose 1-diphosphate (R02142, EC 2.4.2.8). Catalysed by hypoxanthine phosphoribosyltransferase: hpt.
Xanthosine 5'-phosphate => Xanthosine. Xanthosine 5'-phosphate + H2O <=> Xanthosine + Orthophosphate (R02719, EC 3.1.3.5). Catalysed by 5'-nucleotidase: P3875_08160; 5'/3'-nucleotidase: surE.
Guanine => GMP. GMP + Diphosphate <=> Guanine + 5-Phospho-alpha-D-ribose 1-diphosphate (R01229, EC 2.4.2.8). Catalysed by hypoxanthine phosphoribosyltransferase: hpt.
dGTP => dGMP. dGTP + H2O <=> dGMP + Diphosphate (R01855, EC 3.6.1.-). Catalysed by XTP/dITP diphosphohydrolase: P3875_06290.
dGMP <=> Deoxyguanosine. dGMP + H2O <=> Deoxyguanosine + Orthophosphate (R01968, EC 3.1.3.5). Catalysed by 5'-nucleotidase: P3875_08160; 5'/3'-nucleotidase: surE.
dGMP <=> dGDP. ATP + dGMP <=> ADP + dGDP (R02090, EC 2.7.4.8). Catalysed by guanylate kinase: gmk.
N6-Succino-2-amino-2'-deoxyadenylate => dZMP. N6-Succino-2-amino-2'-deoxyadenylate <=> dZMP + Fumarate (R12851, EC 4.3.2.2). Catalysed by adenylosuccinate lyase: purB.
dZMP => dZDP. dZMP + ATP <=> dZDP + ADP (R12852, EC 2.7.4.8). Catalysed by guanylate kinase: gmk.
dZDP => dZTP. dZDP + ATP <=> dZTP + ADP (R12853, EC 2.7.4.6). Catalysed by nucleoside-diphosphate kinase: P3875_05480.
dGTP => Deoxyguanosine. dGTP + H2O <=> Deoxyguanosine + Triphosphate (R01856, EC 3.1.5.1). Catalysed by dGTPase: dgt (P3875_01105).
GTP => Guanosine 3'-diphosphate 5'-triphosphate. ATP + GTP <=> AMP + Guanosine 3'-diphosphate 5'-triphosphate (R00429, EC 2.7.6.5). Catalysed by GTP diphosphokinase / guanosine-3',5'-bis(diphosphate) 3'-diphosphatase: P3875_08290.
Guanosine 3'-diphosphate 5'-triphosphate <=> Guanosine 3',5'-bis(diphosphate). Guanosine 3'-diphosphate 5'-triphosphate + H2O <=> Guanosine 3',5'-bis(diphosphate) + Orthophosphate (R03409, EC 3.6.1.11, 3.6.1.40). Catalysed by exopolyphosphatase / guanosine-5'-triphosphate,3'-diphosphate pyrophosphatase: P3875_07680.
Guanosine 3',5'-bis(diphosphate) <=> GDP. Guanosine 3',5'-bis(diphosphate) + H2O <=> GDP + Diphosphate (R00336, EC 3.1.7.2). Catalysed by GTP diphosphokinase / guanosine-3',5'-bis(diphosphate) 3'-diphosphatase: P3875_08290.
IDP <=> ITP. ATP + IDP <=> ADP + ITP (R00722, EC 2.7.4.6). Catalysed by nucleoside-diphosphate kinase: P3875_05480.
ITP => IMP. ITP + H2O <=> IMP + Diphosphate (R00720, EC 3.6.1.66). Catalysed by XTP/dITP diphosphohydrolase: P3875_06290.
alpha-D-Ribose 1-phosphate <=> D-Ribose 5-phosphate (R01057, EC 5.4.2.2). Catalysed by phosphoglucomutase: P3875_05535.
XTP => Xanthosine 5'-phosphate. XTP + H2O <=> Xanthosine 5'-phosphate + Diphosphate (R02720, EC 3.6.1.66). Catalysed by XTP/dITP diphosphohydrolase: P3875_06290.
dIDP <=> dITP. ATP + dIDP <=> ADP + dITP (R03530, EC 2.7.4.6). Catalysed by nucleoside-diphosphate kinase: P3875_05480.
dITP => 2'-Deoxyinosine 5'-phosphate. dITP + H2O <=> 2'-Deoxyinosine 5'-phosphate + Diphosphate (R03531, EC 3.6.1.66). Catalysed by XTP/dITP diphosphohydrolase: P3875_06290.
3'-AMP => Adenosine. 3'-AMP + H2O <=> Adenosine + Orthophosphate (R01562, EC 3.1.3.6). Catalysed by 5'/3'-nucleotidase: surE.
Guanosine 3'-phosphate => Guanosine. Guanosine 3'-phosphate + H2O <=> Guanosine + Orthophosphate (R02148, EC 3.1.3.6). Catalysed by 5'/3'-nucleotidase: surE.

This pathway is Purine metabolism - Myroides sp. JBRI-B21084.
KEGG pathway mcla00230
Class: Metabolism > Nucleotide metabolism

Modules complete in this genome
De novo purine biosynthesis, PRPP + glutamine => IMP (M00048)
Adenine ribonucleotide biosynthesis, IMP => ADP,ATP (M00049)
Guanine ribonucleotide biosynthesis, IMP => GDP,GTP (M00050)
Deoxyribonucleotide biosynthesis, ADP/GDP/CDP/UDP => dATP/dGTP/dCTP/dUTP (M00053)
PRPP biosynthesis, ribose-5P => PRPP (M00005)
